A KEGG organism pathway
Organism: Bifidobacterium aquikefiricola (Prokaryotes > Bacteria > Actinomycetota > Bifidobacterium)
Projected from a reference pathway through KEGG orthologs, so not all of it need apply to this organism.
Only part of this genome's gene assignments is listed here.

Reaction sequence 1 (genes listed for only part of it):
(1) Pyruvate <=> (S)-2-Acetolactate. (S)-2-Acetolactate + CO2 <=> 2 Pyruvate (R00226, EC 2.2.1.6). Catalysed by acetolactate synthase I/III small subunit: ilvN (QN215_02390).
(2) (S)-2-Acetolactate <=> 3-Hydroxy-3-methyl-2-oxobutanoic acid (R05071, EC 1.1.1.86). Catalysed by ketol-acid reductoisomerase: ilvC (QN215_01730).
(3) 3-Hydroxy-3-methyl-2-oxobutanoic acid <=> (R)-2,3-Dihydroxy-3-methylbutanoate. (R)-2,3-Dihydroxy-3-methylbutanoate + NADP+ <=> 3-Hydroxy-3-methyl-2-oxobutanoic acid + NADPH + H+ (R04440, EC 1.1.1.86). Catalysed by ketol-acid reductoisomerase: ilvC.
Alternative to steps 2-3: (S)-2-Acetolactate => (R)-2,3-Dihydroxy-3-methylbutanoate. (R)-2,3-Dihydroxy-3-methylbutanoate + NADP+ <=> (S)-2-Acetolactate + NADPH + H+ (R04439, EC 1.1.1.86). Catalysed by ketol-acid reductoisomerase: ilvC.
(4) (R)-2,3-Dihydroxy-3-methylbutanoate <=> 3-Methyl-2-oxobutanoic acid. (R)-2,3-Dihydroxy-3-methylbutanoate <=> 3-Methyl-2-oxobutanoic acid + H2O (R04441, EC 4.2.1.9). Catalysed by dihydroxy-acid dehydratase: ilvD (QN215_03990).
(5) 3-Methyl-2-oxobutanoic acid <=> L-Valine. Reaction R01214.
(6) New starting compound: 2-Oxobutanoate <=> (S)-2-Aceto-2-hydroxybutanoate. Pyruvate + 2-Oxobutanoate <=> (S)-2-Aceto-2-hydroxybutanoate + CO2 (R08648, EC 2.2.1.6). Catalysed by acetolactate synthase I/III small subunit: ilvN.
(7) (S)-2-Aceto-2-hydroxybutanoate <=> (R)-3-Hydroxy-3-methyl-2-oxopentanoate (R05069, EC 1.1.1.86). Catalysed by ketol-acid reductoisomerase: ilvC.
(8) (R)-3-Hydroxy-3-methyl-2-oxopentanoate <=> (R)-2,3-Dihydroxy-3-methylpentanoate. (R)-2,3-Dihydroxy-3-methylpentanoate + NADP+ <=> (R)-3-Hydroxy-3-methyl-2-oxopentanoate + NADPH + H+ (R05068, EC 1.1.1.86). Catalysed by ketol-acid reductoisomerase: ilvC.
(9) (R)-2,3-Dihydroxy-3-methylpentanoate <=> (S)-3-Methyl-2-oxopentanoic acid. (R)-2,3-Dihydroxy-3-methylpentanoate <=> (S)-3-Methyl-2-oxopentanoic acid + H2O (R05070, EC 4.2.1.9). Catalysed by dihydroxy-acid dehydratase: ilvD.
(10) (S)-3-Methyl-2-oxopentanoic acid <=> L-Isoleucine. Reaction R02199.

Reaction sequence 2 (genes listed for only part of it):
(1) 5-Phospho-alpha-D-ribose 1-diphosphate <=> 1-(5-Phospho-D-ribosyl)-ATP. 1-(5-Phospho-D-ribosyl)-ATP + Diphosphate <=> ATP + 5-Phospho-alpha-D-ribose 1-diphosphate (R01071, EC 2.4.2.17). Catalysed by ATP phosphoribosyltransferase: hisG (QN215_05420).
(2) 1-(5-Phospho-D-ribosyl)-ATP <=> Phosphoribosyl-AMP. Reaction R04035.
(3) Phosphoribosyl-AMP <=> 5-(5-Phospho-D-ribosylaminoformimino)-1-(5-phosphoribosyl)-imidazole-4-carboxamide. Phosphoribosyl-AMP + H2O <=> 5-(5-Phospho-D-ribosylaminoformimino)-1-(5-phosphoribosyl)-imidazole-4-carboxamide (R04037, EC 3.5.4.19). Catalysed by phosphoribosyl-AMP cyclohydrolase: hisI (QN215_05455).
(4) 5-(5-Phospho-D-ribosylaminoformimino)-1-(5-phosphoribosyl)-imidazole-4-carboxamide <=> N-(5'-Phospho-D-1'-ribulosylformimino)-5-amino-1-(5''-phospho-D-ribosyl)-4-imidazolecarboxamide. Reaction R04640.
(5) N-(5'-Phospho-D-1'-ribulosylformimino)-5-amino-1-(5''-phospho-D-ribosyl)-4-imidazolecarboxamide <=> D-erythro-1-(Imidazol-4-yl)glycerol 3-phosphate. N-(5'-Phospho-D-1'-ribulosylformimino)-5-amino-1-(5''-phospho-D-ribosyl)-4-imidazolecarboxamide + L-Glutamine <=> D-erythro-1-(Imidazol-4-yl)glycerol 3-phosphate + 1-(5'-Phosphoribosyl)-5-amino-4-imidazolecarboxamide + L-Glutamate (R04558, EC 4.3.2.10). Catalysed by imidazole glycerol-phosphate synthase subunit HisF: hisF (QN215_05460); imidazole glycerol-phosphate synthase subunit HisH: hisH (QN215_04025).
(6) D-erythro-1-(Imidazol-4-yl)glycerol 3-phosphate <=> 3-(Imidazol-4-yl)-2-oxopropyl phosphate. D-erythro-1-(Imidazol-4-yl)glycerol 3-phosphate <=> 3-(Imidazol-4-yl)-2-oxopropyl phosphate + H2O (R03457, EC 4.2.1.19). Catalysed by imidazoleglycerol-phosphate dehydratase: hisB (QN215_04015).
(7) 3-(Imidazol-4-yl)-2-oxopropyl phosphate <=> L-Histidinol phosphate. Reaction R03243.
(8) L-Histidinol phosphate <=> L-Histidinol. L-Histidinol phosphate + H2O <=> L-Histidinol + Orthophosphate (R03013, EC 3.1.3.15). Catalysed by histidinol-phosphatase: hisN (QN215_04670).
(9) L-Histidinol <=> L-Histidinal. L-Histidinol + NAD+ <=> L-Histidinal + NADH + H+ (R03012, EC 1.1.1.23). Catalysed by histidinol dehydrogenase: hisD (QN215_04005).
(10) L-Histidinal <=> L-Histidine. L-Histidinal + H2O + NAD+ <=> L-Histidine + NADH + H+ (R01163, EC 1.1.1.23). Catalysed by histidinol dehydrogenase: hisD.

Reaction sequence 3:
(1) Dimethylallyl diphosphate + Isopentenyl diphosphate <=> Geranyl diphosphate. Dimethylallyl diphosphate + Isopentenyl diphosphate <=> Diphosphate + Geranyl diphosphate (R01658, EC 2.5.1.1). Catalysed by geranylgeranyl diphosphate synthase, type I: QN215_05745.
(2) Geranyl diphosphate + Isopentenyl diphosphate <=> trans,trans-Farnesyl diphosphate. Geranyl diphosphate + Isopentenyl diphosphate <=> Diphosphate + trans,trans-Farnesyl diphosphate (R02003, EC 2.5.1.10). Catalysed by geranylgeranyl diphosphate synthase, type I: QN215_05745.
(3) trans,trans-Farnesyl diphosphate + Isopentenyl diphosphate <=> Geranylgeranyl diphosphate. trans,trans-Farnesyl diphosphate + Isopentenyl diphosphate <=> Diphosphate + Geranylgeranyl diphosphate (R02061, EC 2.5.1.29). Catalysed by geranylgeranyl diphosphate synthase, type I: QN215_05745.

Reaction sequence 4 (genes listed for only part of it):
(1) 3-Methyl-2-oxobutanoic acid + Acetyl-CoA <=> alpha-Isopropylmalate. alpha-Isopropylmalate + CoA <=> Acetyl-CoA + 3-Methyl-2-oxobutanoic acid + H2O (R01213, EC 2.3.3.13). Catalysed by 2-isopropylmalate synthase: leuA (QN215_02275).
(2) alpha-Isopropylmalate <=> (2R,3S)-3-Isopropylmalate. alpha-Isopropylmalate <=> 2-Isopropylmaleate + H2O (R03968, EC 4.2.1.33). Catalysed by 3-isopropylmalate/(R)-2-methylmalate dehydratase large subunit: leuC (QN215_08740); 3-isopropylmalate/(R)-2-methylmalate dehydratase small subunit: leuD (QN215_08735). Then: (2R,3S)-3-Isopropylmalate <=> 2-Isopropylmaleate + H2O (R04001, EC 4.2.1.33). Catalysed by 3-isopropylmalate/(R)-2-methylmalate dehydratase large subunit: leuC; 3-isopropylmalate/(R)-2-methylmalate dehydratase small subunit: leuD.
(3) (2R,3S)-3-Isopropylmalate => 4-Methyl-2-oxopentanoate. Reaction R04426 then R01652.

Reaction sequence 5 (genes listed for only part of it):
(1) Phosphoenolpyruvate + D-Erythrose 4-phosphate <=> 2-Dehydro-3-deoxy-D-arabino-heptonate 7-phosphate. Phosphoenolpyruvate + D-Erythrose 4-phosphate + H2O <=> 2-Dehydro-3-deoxy-D-arabino-heptonate 7-phosphate + Orthophosphate (R01826, EC 2.5.1.54). Catalysed by 3-deoxy-7-phosphoheptulonate synthase: QN215_08615.
(2) 2-Dehydro-3-deoxy-D-arabino-heptonate 7-phosphate <=> 3-Dehydroquinate. 2-Dehydro-3-deoxy-D-arabino-heptonate 7-phosphate <=> 3-Dehydroquinate + Orthophosphate (R03083, EC 4.2.3.4). Catalysed by shikimate kinase / 3-dehydroquinate synthase: QN215_04770.
(3) 3-Dehydroquinate <=> 3-Dehydroshikimate. 3-Dehydroquinate <=> 3-Dehydroshikimate + H2O (R03084, EC 4.2.1.10). Catalysed by 3-dehydroquinate dehydratase II: aroQ (QN215_04775).
(4) 3-Dehydroshikimate <=> Shikimate. Reaction R02413.
(5) Shikimate <=> Shikimate 3-phosphate. ATP + Shikimate <=> ADP + Shikimate 3-phosphate (R02412, EC 2.7.1.71). Catalysed by shikimate kinase / 3-dehydroquinate synthase: QN215_04770.
(6) Shikimate 3-phosphate <=> 5-O-(1-Carboxyvinyl)-3-phosphoshikimate. Phosphoenolpyruvate + Shikimate 3-phosphate <=> Orthophosphate + 5-O-(1-Carboxyvinyl)-3-phosphoshikimate (R03460, EC 2.5.1.19). Catalysed by 3-phosphoshikimate 1-carboxyvinyltransferase: aroA (QN215_04665).
(7) 5-O-(1-Carboxyvinyl)-3-phosphoshikimate <=> Chorismate. 5-O-(1-Carboxyvinyl)-3-phosphoshikimate <=> Chorismate + Orthophosphate (R01714, EC 4.2.3.5). Catalysed by chorismate synthase: aroC (QN215_04765).

Reaction sequence 6 (genes listed for only part of it):
(1) L-Aspartate <=> 4-Phospho-L-aspartate. Reaction R00480.
(2) 4-Phospho-L-aspartate <=> L-Aspartate 4-semialdehyde. Reaction R02291.
(3) L-Aspartate 4-semialdehyde <=> (2S,4S)-4-Hydroxy-2,3,4,5-tetrahydrodipicolinate. L-Aspartate 4-semialdehyde + Pyruvate <=> (2S,4S)-4-Hydroxy-2,3,4,5-tetrahydrodipicolinate + H2O (R10147, EC 4.3.3.7). Catalysed by 4-hydroxy-tetrahydrodipicolinate synthase: dapA (QN215_07350).
(4) (2S,4S)-4-Hydroxy-2,3,4,5-tetrahydrodipicolinate <=> 2,3,4,5-Tetrahydrodipicolinate. 2,3,4,5-Tetrahydrodipicolinate + NAD+ + H2O <=> (2S,4S)-4-Hydroxy-2,3,4,5-tetrahydrodipicolinate + NADH + H+ (R04198, EC 1.17.1.8). Catalysed by 4-hydroxy-tetrahydrodipicolinate reductase: dapB (QN215_07355). Alternatively: 2,3,4,5-Tetrahydrodipicolinate + NADP+ + H2O <=> (2S,4S)-4-Hydroxy-2,3,4,5-tetrahydrodipicolinate + NADPH + H+ (R04199, EC 1.17.1.8). Catalysed by 4-hydroxy-tetrahydrodipicolinate reductase: dapB.
(5) 2,3,4,5-Tetrahydrodipicolinate <=> LL-2,6-Diaminoheptanedioate. Reaction R07613.
(6) LL-2,6-Diaminoheptanedioate <=> meso-2,6-Diaminoheptanedioate (R02735, EC 5.1.1.7). Catalysed by diaminopimelate epimerase: QN215_07050.
(7) meso-2,6-Diaminoheptanedioate <=> L-Lysine. meso-2,6-Diaminoheptanedioate <=> L-Lysine + CO2 (R00451, EC 4.1.1.20). Catalysed by diaminopimelate decarboxylase: QN215_08030.

Reaction sequence 7 (genes listed for only part of it):
(1) Acetyl-CoA <=> Acetoacetyl-CoA. 2 Acetyl-CoA <=> CoA + Acetoacetyl-CoA (R00238, EC 2.3.1.9). Catalysed by acetyl-CoA C-acetyltransferase: QN215_08420.
(2) Acetoacetyl-CoA + Acetyl-CoA <=> (S)-3-Hydroxy-3-methylglutaryl-CoA. Reaction R01978.
(3) (S)-3-Hydroxy-3-methylglutaryl-CoA <=> (R)-Mevalonate. Reaction R02082.
(4) (R)-Mevalonate <=> (R)-5-Phosphomevalonate. ATP + (R)-Mevalonate <=> ADP + (R)-5-Phosphomevalonate (R02245, EC 2.7.1.36). Catalysed by mevalonate kinase: mvk (QN215_01850).
(5) (R)-5-Phosphomevalonate <=> (R)-5-Diphosphomevalonate. Reaction R03245.
(6) (R)-5-Diphosphomevalonate <=> Isopentenyl diphosphate. ATP + (R)-5-Diphosphomevalonate <=> ADP + Orthophosphate + Isopentenyl diphosphate + CO2 (R01121, EC 4.1.1.33). Catalysed by diphosphomevalonate decarboxylase: mvaD (QN215_01855).
(7) Isopentenyl diphosphate <=> Dimethylallyl diphosphate (R01123, EC 5.3.3.2). Catalysed by isopentenyl-diphosphate Delta-isomerase: fni (QN215_01865).

Reaction sequence 8 (genes listed for only part of it):
(1) Ammonia <=> L-Glutamine. ATP + L-Glutamate + Ammonia <=> ADP + Orthophosphate + L-Glutamine (R00253, EC 6.3.1.2). Catalysed by glutamine synthetase: glnA (QN215_04035), glnA (QN215_06385).
(2) L-Glutamine <=> Carbamoyl phosphate. 2 ATP + L-Glutamine + HCO3- + H2O <=> 2 ADP + Orthophosphate + L-Glutamate + Carbamoyl phosphate (R00575, EC 6.3.5.5). Catalysed by carbamoyl-phosphate synthase large subunit: carB (QN215_03975); carbamoyl-phosphate synthase small subunit: carA (QN215_03970).
(3) Carbamoyl phosphate <=> L-Citrulline. Carbamoyl phosphate + L-Ornithine <=> Orthophosphate + L-Citrulline (R01398, EC 2.1.3.3). Catalysed by ornithine carbamoyltransferase: argF (QN215_06295).
(4) L-Citrulline <=> N-(L-Arginino)succinate. Reaction R01954.
(5) N-(L-Arginino)succinate <=> L-Arginine. N-(L-Arginino)succinate <=> Fumarate + L-Arginine (R01086, EC 4.3.2.1). Catalysed by argininosuccinate lyase: argH (QN215_06280).
(6) L-Arginine <=> CO2 + Ammonia. Reaction R13308.

Reaction sequence 9 (genes listed for only part of it):
(1) D-Glucose 1-phosphate <=> ADP-glucose. ATP + D-Glucose 1-phosphate <=> Diphosphate + ADP-glucose (R00948, EC 2.7.7.27). Catalysed by glucose-1-phosphate adenylyltransferase: glgC (QN215_04815).
(2) ADP-glucose <=> Amylose. Reaction R02421.
(3) Amylose <=> Starch (R02110, EC 2.4.1.18). Catalysed by 1,4-alpha-glucan branching enzyme: glgB (QN215_05205).
(4) Starch <=> Maltodextrin. Starch + n H2O <=> (n+1) Maltodextrin (R11261, EC 3.2.1.68). Catalysed by isoamylase: glgX (QN215_05280).
(5) Maltodextrin <=> 1-alpha-D-[(1->4)-alpha-D-Glucosyl](n-1)-alpha-D-glucopyranoside. Reaction R01824.
(6) 1-alpha-D-[(1->4)-alpha-D-Glucosyl](n-1)-alpha-D-glucopyranoside <=> alpha,alpha-Trehalose. Reaction R11256.

Further reactions:
15-cis-Phytoene <=> all-trans-Phytofluene. 15-cis-Phytoene + Acceptor <=> all-trans-Phytofluene + Reduced acceptor (R09692, EC 1.3.99.28, 1.3.99.29, 1.3.99.31). Catalysed by phytoene desaturase: crtI (QN215_03375).
all-trans-Phytofluene <=> all-trans-zeta-Carotene. all-trans-Phytofluene + Acceptor <=> all-trans-zeta-Carotene + Reduced acceptor (R04787, EC 1.3.99.28, 1.3.99.29, 1.3.99.31). Catalysed by phytoene desaturase: crtI.
all-trans-zeta-Carotene <=> all-trans-Neurosporene. all-trans-zeta-Carotene + Reduced acceptor + Oxygen <=> all-trans-Neurosporene + 2 H2O + Acceptor (R04798, EC 1.3.99.26, 1.3.99.28, 1.3.99.31). Catalysed by phytoene desaturase: crtI.
all-trans-Neurosporene <=> Lycopene. all-trans-Neurosporene + Reduced acceptor + Oxygen <=> Lycopene + Acceptor + 2 H2O (R04800, EC 1.3.99.26, 1.3.99.31). Catalysed by phytoene desaturase: crtI.
L-Glutamate <=> L-Glutamyl-tRNA(Glu). tRNA(Glu) + L-Glutamate + ATP <=> L-Glutamyl-tRNA(Glu) + Diphosphate + AMP (R05578, EC 6.1.1.17). Catalysed by glutamyl-tRNA synthetase: gltX (QN215_08780).
Glycine <=> L-Serine. 5,10-Methylenetetrahydrofolate + Glycine + H2O <=> Tetrahydrofolate + L-Serine (R00945, EC 2.1.2.1). Catalysed by glycine hydroxymethyltransferase: glyA (QN215_06220).
Glycine <=> Ammonia. Glycine + Tetrahydrofolate + NAD+ <=> 5,10-Methylenetetrahydrofolate + Ammonia + CO2 + NADH + H+ (R01221, EC 1.4.1.27). Catalysed by dihydrolipoyl dehydrogenase: lpdA (QN215_06375); glycine cleavage system H protein: gcvH (QN215_02625).
1,4-Dihydroxy-2-naphthoate + all-trans-Polyprenyl diphosphate <=> Demethylmenaquinol. all-trans-Polyprenyl diphosphate + 1,4-Dihydroxy-2-naphthoate <=> Demethylmenaquinol + Diphosphate + CO2 (R10757, EC 2.5.1.74). Catalysed by 1,4-dihydroxy-2-naphthoate polyprenyltransferase: menA (QN215_03150).
D-Fructose 6-phosphate <=> D-Mannose 6-phosphate. D-Mannose 6-phosphate <=> D-Fructose 6-phosphate (R00772, EC 5.3.1.8). Catalysed by mannose-6-phosphate isomerase: manA (QN215_03175).
Indoleglycerol phosphate <=> Indole. Indoleglycerol phosphate <=> Indole + D-Glyceraldehyde 3-phosphate (R02340, EC 4.2.1.20). Catalysed by tryptophan synthase alpha chain: trpA (QN215_05440).
L-Methionine <=> S-Adenosyl-L-methionine. Orthophosphate + Diphosphate + S-Adenosyl-L-methionine <=> ATP + L-Methionine + H2O (R00177, EC 2.5.1.6). Catalysed by S-adenosylmethionine synthetase: metK (QN215_04000).
Citrate <=> cis-Aconitate. Citrate <=> cis-Aconitate + H2O (R01325, EC 4.2.1.3). Catalysed by aconitate hydratase A / 2-methylisocitrate dehydratase: acnA (QN215_05855).
cis-Aconitate <=> Isocitrate. Isocitrate <=> cis-Aconitate + H2O (R01900, EC 4.2.1.3). Catalysed by aconitate hydratase A / 2-methylisocitrate dehydratase: acnA.
Indoleglycerol phosphate <=> L-Tryptophan. L-Serine + Indoleglycerol phosphate <=> L-Tryptophan + D-Glyceraldehyde 3-phosphate + H2O (R02722, EC 4.2.1.20). Catalysed by tryptophan synthase alpha chain: trpA.
L-Homoserine <=> O-Phospho-L-homoserine. ATP + L-Homoserine <=> ADP + O-Phospho-L-homoserine (R01771, EC 2.7.1.39). Catalysed by homoserine kinase: thrB (QN215_08020).
O-Phospho-L-homoserine <=> L-Threonine. O-Phospho-L-homoserine + H2O <=> L-Threonine + Orthophosphate (R01466, EC 4.2.3.1). Catalysed by threonine synthase: thrC (QN215_06225).
dTDP-glucose <=> dTDP-4-oxo-6-deoxy-D-glucose. dTDP-glucose <=> dTDP-4-oxo-6-deoxy-D-glucose + H2O (R06513, EC 4.2.1.46). Catalysed by dTDP-glucose 4,6-dehydratase: rfbB (QN215_08860).
cis-beta-D-Glucosyl-2-hydroxycinnamate <=> cis-2-Hydroxycinnamate. cis-beta-D-Glucosyl-2-hydroxycinnamate + H2O <=> cis-2-Hydroxycinnamate + D-Glucose (R04998, EC 3.2.1.21). Catalysed by beta-glucosidase: bglX (QN215_07275); beta-glucosidase: QN215_00820.
Pyruvate <=> Phosphoenolpyruvate. ATP + Pyruvate <=> ADP + Phosphoenolpyruvate (R00200, EC 2.7.1.40). Catalysed by pyruvate kinase: pyk (QN215_05245).
Pyruvate <=> Acetyl-CoA. Pyruvate + CoA + NAD+ <=> Acetyl-CoA + CO2 + NADH + H+ (R00209, EC 1.2.1.104). Catalysed by dihydrolipoyl dehydrogenase: lpdA.
Dimethylallyl diphosphate <=> tRNA containing 6-isopentenyladenosine. Dimethylallyl diphosphate + tRNA adenine <=> Diphosphate + tRNA containing 6-isopentenyladenosine (R01122, EC 2.5.1.75). Catalysed by tRNA dimethylallyltransferase: miaA (QN215_05835).
Diacetyl <=> (S)-Acetoin. Diacetyl + NADH + H+ <=> (S)-Acetoin + NAD+ (R09078, EC 1.1.1.304). Catalysed by meso-butanediol dehydrogenase / (S,S)-butanediol dehydrogenase / diacetyl reductase: QN215_02955.
2-Oxoglutarate <=> Succinyl-CoA. 2-Oxoglutarate + CoA + NAD+ <=> Succinyl-CoA + CO2 + NADH + H+ (R08549, EC 1.2.1.105). Catalysed by dihydrolipoyl dehydrogenase: lpdA.
L-Glutamate <=> 2-Oxoglutarate. 2 L-Glutamate + NADP+ <=> L-Glutamine + 2-Oxoglutarate + NADPH + H+ (R00114, EC 1.4.1.13). Catalysed by glutamate synthase (NADPH) large chain: gltB (QN215_04180).
L-Glutamate <=> L-Glutamyl 5-phosphate. ATP + L-Glutamate <=> ADP + L-Glutamyl 5-phosphate (R00239, EC 2.7.2.11). Catalysed by glutamate 5-kinase: proB (QN215_07980).
N-Acetyl-L-glutamate <=> N-Acetyl-L-glutamate 5-phosphate. ATP + N-Acetyl-L-glutamate <=> ADP + N-Acetyl-L-glutamate 5-phosphate (R02649, EC 2.7.2.8). Catalysed by acetylglutamate kinase: argB (QN215_06305).
3-Phospho-D-glycerate <=> 3-Phosphonooxypyruvate. 3-Phospho-D-glycerate + NAD+ <=> 3-Phosphonooxypyruvate + NADH + H+ (R01513, EC 1.1.1.95). Catalysed by D-3-phosphoglycerate dehydrogenase / 2-oxoglutarate reductase: serA (QN215_04085).
L-Serine <=> Pyruvate. L-Serine <=> Pyruvate + Ammonia (R00220, EC 4.3.1.17, 4.3.1.19). Catalysed by L-serine dehydratase: QN215_01885; threonine dehydratase: ilvA (QN215_00050).
L-Serine <=> O-Phospho-L-serine. O-Phospho-L-serine + H2O <=> L-Serine + Orthophosphate (R00582, EC 3.1.3.3). Catalysed by phosphoserine phosphatase: serB (QN215_06775).
O-Phospho-L-serine <=> 3-Phosphonooxypyruvate. O-Phospho-L-serine + 2-Oxoglutarate <=> 3-Phosphonooxypyruvate + L-Glutamate (R04173, EC 2.6.1.52). Catalysed by phosphoserine aminotransferase: serC (QN215_03180).
L-Cystathionine <=> L-Homocysteine. L-Cystathionine + H2O <=> L-Homocysteine + Ammonia + Pyruvate (R01286, EC 4.4.1.13). Catalysed by cysteine-S-conjugate beta-lyase: QN215_08310.
2-(2'-Methylthio)ethylmalic acid <=> 3-(2'-Methylthio)ethylmalic acid (R08620, EC 4.2.1.170). Catalysed by 3-isopropylmalate/(R)-2-methylmalate dehydratase large subunit: leuC.
L-Homocysteine <=> L-Methionine. 5-Methyltetrahydropteroyltri-L-glutamate + L-Homocysteine <=> Tetrahydropteroyltri-L-glutamate + L-Methionine (R04405, EC 2.1.1.14). Catalysed by 5-methyltetrahydropteroyltriglutamate--homocysteine methyltransferase: metE (QN215_04215).
D-Glycerate <=> 2-Phospho-D-glycerate. D-Glycerate + ATP <=> 2-Phospho-D-glycerate + ADP (R08572, EC 2.7.1.165). Catalysed by glycerate 2-kinase: QN215_03460.
2-Phospho-D-glycerate <=> Phosphoenolpyruvate. 2-Phospho-D-glycerate <=> Phosphoenolpyruvate + H2O (R00658, EC 4.2.1.11). Catalysed by enolase 1/2/3: eno (QN215_00540), eno (QN215_02505), eno (QN215_05070).
Ammonia <=> L-Glutamine. L-Glutamine + H2O <=> L-Glutamate + Ammonia (R00256, EC 6.3.5.5). Catalysed by carbamoyl-phosphate synthase large subunit: carB; carbamoyl-phosphate synthase small subunit: carA.
L-Proline <=> (S)-1-Pyrroline-5-carboxylate. L-Proline + NAD+ <=> (S)-1-Pyrroline-5-carboxylate + NADH + H+ (R01248, EC 1.5.1.2). Catalysed by pyrroline-5-carboxylate reductase: proC (QN215_05010).
L-Proline <=> (S)-1-Pyrroline-5-carboxylate. L-Proline + NADP+ <=> (S)-1-Pyrroline-5-carboxylate + NADPH + H+ (R01251, EC 1.5.1.2). Catalysed by pyrroline-5-carboxylate reductase: proC.
N-Acetyl-L-glutamate 5-semialdehyde <=> N-Acetyl-L-glutamate 5-phosphate. N-Acetyl-L-glutamate 5-semialdehyde + Orthophosphate + NADP+ <=> N-Acetyl-L-glutamate 5-phosphate + NADPH + H+ (R03443, EC 1.2.1.38). Catalysed by N-acetyl-gamma-glutamyl-phosphate reductase: argC (QN215_06315).
D-Ribulose 5-phosphate <=> D-Xylulose 5-phosphate (R01529, EC 5.1.3.1). Catalysed by ribulose-phosphate 3-epimerase: rpe (QN215_05430).
D-Fructose 1,6-bisphosphate <=> Glycerone phosphate + D-Glyceraldehyde 3-phosphate (R01068, EC 4.1.2.13). Catalysed by fructose-bisphosphate aldolase, class II: fbaA (QN215_01705).
D-Glyceraldehyde 3-phosphate <=> Glycerone phosphate (R01015, EC 5.3.1.1). Catalysed by triosephosphate isomerase (TIM): tpiA (QN215_04330).
D-Glyceraldehyde 3-phosphate <=> 3-Phospho-D-glyceroyl phosphate. D-Glyceraldehyde 3-phosphate + Orthophosphate + NAD+ <=> 3-Phospho-D-glyceroyl phosphate + NADH + H+ (R01061, EC 1.2.1.12). Catalysed by glyceraldehyde 3-phosphate dehydrogenase (phosphorylating): gap (QN215_06000).
D-Glyceraldehyde 3-phosphate + D-Fructose 6-phosphate <=> D-Erythrose 4-phosphate + D-Xylulose 5-phosphate. D-Fructose 6-phosphate + D-Glyceraldehyde 3-phosphate <=> D-Erythrose 4-phosphate + D-Xylulose 5-phosphate (R01067, EC 2.2.1.1). Catalysed by transketolase: tkt (QN215_04345).
D-Glyceraldehyde 3-phosphate + Sedoheptulose 7-phosphate <=> D-Xylulose 5-phosphate + D-Ribose 5-phosphate. Sedoheptulose 7-phosphate + D-Glyceraldehyde 3-phosphate <=> D-Ribose 5-phosphate + D-Xylulose 5-phosphate (R01641, EC 2.2.1.1). Catalysed by transketolase: tkt.
D-Ribose 5-phosphate <=> D-Ribulose 5-phosphate (R01056, EC 5.3.1.6). Catalysed by ribose 5-phosphate isomerase A: rpiA (QN215_02895).
D-Glyceraldehyde 3-phosphate + Sedoheptulose 7-phosphate <=> D-Erythrose 4-phosphate + D-Fructose 6-phosphate. Sedoheptulose 7-phosphate + D-Glyceraldehyde 3-phosphate <=> D-Erythrose 4-phosphate + D-Fructose 6-phosphate (R08575, EC 2.2.1.2). Catalysed by transaldolase: tal (QN215_04340).
2-Oxoadipate <=> Glutaryl-CoA. 2-Oxoadipate + CoA + NAD+ <=> Glutaryl-CoA + CO2 + NADH + H+ (R01933, EC 1.2.1.-). Catalysed by dihydrolipoyl dehydrogenase: lpdA.
Indole <=> L-Tryptophan. L-Serine + Indole <=> L-Tryptophan + H2O (R00674, EC 4.2.1.20). Catalysed by tryptophan synthase alpha chain: trpA.
Propanoyl-CoA <=> (S)-Methylmalonyl-CoA. ATP + Propanoyl-CoA + HCO3- <=> ADP + Orthophosphate + (S)-Methylmalonyl-CoA (R01859, EC 6.4.1.3). Catalysed by propionyl-CoA carboxylase beta subunit: QN215_07910.
D-Glucose 1-phosphate <=> alpha-D-Glucose 6-phosphate (R00959, EC 5.4.2.2). Catalysed by phosphoglucomutase: pgm (QN215_02905).
alpha-D-Glucose 6-phosphate <=> beta-D-Glucose 6-phosphate (R02739, EC 5.3.1.9). Catalysed by glucose-6-phosphate isomerase: pgi (QN215_02525).
beta-D-Glucose 6-phosphate <=> D-Glucono-1,5-lactone 6-phosphate. beta-D-Glucose 6-phosphate + NADP+ <=> D-Glucono-1,5-lactone 6-phosphate + NADPH + H+ (R02736, EC 1.1.1.363, 1.1.1.49). Catalysed by glucose-6-phosphate 1-dehydrogenase: zwf (QN215_09120).
D-Glucono-1,5-lactone 6-phosphate <=> 6-Phospho-D-gluconate. D-Glucono-1,5-lactone 6-phosphate + H2O <=> 6-Phospho-D-gluconate (R02035, EC 3.1.1.31). Catalysed by 6-phosphogluconolactonase: pgl (QN215_09130).
6-Phospho-D-gluconate <=> D-Ribulose 5-phosphate. 6-Phospho-D-gluconate + NADP+ <=> D-Ribulose 5-phosphate + CO2 + NADPH + H+ (R01528, EC 1.1.1.44). Catalysed by 6-phosphogluconate dehydrogenase: gndA (QN215_09135).
6-Phospho-D-gluconate <=> D-Ribulose 5-phosphate. 6-Phospho-D-gluconate + NAD+ <=> D-Ribulose 5-phosphate + CO2 + NADH + H+ (R10221, EC 1.1.1.343). Catalysed by 6-phosphogluconate dehydrogenase: gndA.
beta-D-Glucose 6-phosphate <=> D-Glucono-1,5-lactone 6-phosphate. beta-D-Glucose 6-phosphate + NAD+ <=> D-Glucono-1,5-lactone 6-phosphate + NADH + H+ (R10907, EC 1.1.1.363). Catalysed by glucose-6-phosphate 1-dehydrogenase: zwf.
alpha-D-Glucose 6-phosphate <=> beta-D-Fructose 6-phosphate (R02740, EC 5.3.1.9). Catalysed by glucose-6-phosphate isomerase: pgi.
alpha-D-Glucose 6-phosphate <=> D-Fructose 6-phosphate (R13199, EC 5.3.1.9). Catalysed by glucose-6-phosphate isomerase: pgi.
D-Glucose 1-phosphate <=> D-Glucose 6-phosphate (R08639, EC 5.4.2.2). Catalysed by phosphoglucomutase: pgm.
D-Glucose 6-phosphate <=> D-Fructose 6-phosphate (R00771, EC 5.3.1.9). Catalysed by glucose-6-phosphate isomerase: pgi.
D-Glucose 6-phosphate <=> 1D-myo-Inositol 3-phosphate (R07324, EC 5.5.1.4). Catalysed by myo-inositol-1-phosphate synthase: QN215_02285.
Starch <=> D-Glucose 1-phosphate. Starch + Orthophosphate <=> Amylose + D-Glucose 1-phosphate (R02111, EC 2.4.1.1). Catalysed by 4-alpha-glucanotransferase: malQ (QN215_07470).
L-Homoserine <=> O-Succinyl-L-homoserine. Succinyl-CoA + L-Homoserine <=> CoA + O-Succinyl-L-homoserine (R01777, EC 2.3.1.46). Catalysed by homoserine O-succinyltransferase/O-acetyltransferase: metA (QN215_08135).
Succinate <=> Succinyl-CoA. ATP + Succinate + CoA <=> ADP + Orthophosphate + Succinyl-CoA (R00405, EC 6.2.1.5). Catalysed by succinyl-CoA synthetase alpha subunit: sucD (QN215_04535); succinyl-CoA synthetase beta subunit: sucC (QN215_04530).
L-Threonine <=> 2-Oxobutanoate. L-Threonine <=> 2-Oxobutanoate + Ammonia (R00996, EC 4.3.1.19). Catalysed by threonine dehydratase: ilvA.
Aminofructose 6-phosphate <=> Iminoerythrose 4-phosphate. Aminofructose 6-phosphate + D-Ribose 5-phosphate <=> Iminoerythrose 4-phosphate + Sedoheptulose 7-phosphate (R06590, EC 2.2.1.1). Catalysed by transketolase: tkt.
IMP <=> 1-(5'-Phosphoribosyl)-5-formamido-4-imidazolecarboxamide. IMP + H2O <=> 1-(5'-Phosphoribosyl)-5-formamido-4-imidazolecarboxamide (R01127, EC 3.5.4.10). Catalysed by phosphoribosylaminoimidazolecarboxamide formyltransferase / IMP cyclohydrolase: purH (QN215_04545).
Xanthosine 5'-phosphate <=> Xanthine. Xanthosine 5'-phosphate + Diphosphate <=> Xanthine + 5-Phospho-alpha-D-ribose 1-diphosphate (R02142, EC 2.4.2.8). Catalysed by hypoxanthine phosphoribosyltransferase: hpt (QN215_03425).
L-Asparagine <=> L-Aspartate. ATP + L-Aspartate + L-Glutamine + H2O <=> AMP + Diphosphate + L-Asparagine + L-Glutamate (R00578, EC 6.3.5.4). Catalysed by asparagine synthase (glutamine-hydrolysing): asnB (QN215_00390), asnB (QN215_06115).
Ethanol <=> Acetaldehyde. Ethanol + NAD+ <=> Acetaldehyde + NADH + H+ (R00754, EC 1.1.1.1). Catalysed by acetaldehyde dehydrogenase / alcohol dehydrogenase: adhE (QN215_07455), adhE (QN215_09875).
5-Phosphoribosylamine <=> 5-Phospho-alpha-D-ribose 1-diphosphate. 5-Phosphoribosylamine + Diphosphate + L-Glutamate <=> L-Glutamine + 5-Phospho-alpha-D-ribose 1-diphosphate + H2O (R01072, EC 2.4.2.14). Catalysed by amidophosphoribosyltransferase: purF (QN215_03835).
Prunasin <=> Mandelonitrile. Prunasin + H2O <=> Mandelonitrile + D-Glucose (R02558, EC 3.2.1.21). Catalysed by beta-glucosidase: bglX; beta-glucosidase: QN215_00820.
Prunasin <=> Amygdalin. Prunasin + D-Glucose <=> Amygdalin + H2O (R02985, EC 3.2.1.21). Catalysed by beta-glucosidase: bglX; beta-glucosidase: QN215_00820.
(S,S)-Butane-2,3-diol <=> (S)-Acetoin. (S,S)-Butane-2,3-diol + NAD+ <=> (S)-Acetoin + NADH + H+ (R03707, EC 1.1.1.76). Catalysed by meso-butanediol dehydrogenase / (S,S)-butanediol dehydrogenase / diacetyl reductase: QN215_02955.
5-Phosphoribosylamine <=> 5'-Phosphoribosylglycinamide. ATP + 5-Phosphoribosylamine + Glycine <=> ADP + Orthophosphate + 5'-Phosphoribosylglycinamide (R04144, EC 6.3.4.13). Catalysed by phosphoribosylamine---glycine ligase: purD (QN215_03825).
2-(Formamido)-N1-(5'-phosphoribosyl)acetamidine <=> Aminoimidazole ribotide. ATP + 2-(Formamido)-N1-(5'-phosphoribosyl)acetamidine <=> ADP + Orthophosphate + Aminoimidazole ribotide (R04208, EC 6.3.3.1). Catalysed by phosphoribosylformylglycinamidine cyclo-ligase: purM (QN215_03830).
Aminoimidazole ribotide <=> 5-Carboxyamino-1-(5-phospho-D-ribosyl)imidazole. ATP + Aminoimidazole ribotide + HCO3- <=> ADP + Orthophosphate + 5-Carboxyamino-1-(5-phospho-D-ribosyl)imidazole (R07404, EC 6.3.4.18). Catalysed by 5-(carboxyamino)imidazole ribonucleotide synthase: purK (QN215_03790).
5-Carboxyamino-1-(5-phospho-D-ribosyl)imidazole <=> 1-(5-Phospho-D-ribosyl)-5-amino-4-imidazolecarboxylate (R07405, EC 5.4.99.18). Catalysed by 5-(carboxyamino)imidazole ribonucleotide mutase: purE (QN215_03785).
1-(5'-Phosphoribosyl)-5-amino-4-(N-succinocarboxamide)-imidazole <=> 1-(5'-Phosphoribosyl)-5-amino-4-imidazolecarboxamide. 1-(5'-Phosphoribosyl)-5-amino-4-(N-succinocarboxamide)-imidazole <=> Fumarate + 1-(5'-Phosphoribosyl)-5-amino-4-imidazolecarboxamide (R04559, EC 4.3.2.2). Catalysed by adenylosuccinate lyase: purB (QN215_06730).
1-(5'-Phosphoribosyl)-5-amino-4-imidazolecarboxamide <=> 1-(5'-Phosphoribosyl)-5-formamido-4-imidazolecarboxamide. 10-Formyltetrahydrofolate + 1-(5'-Phosphoribosyl)-5-amino-4-imidazolecarboxamide <=> Tetrahydrofolate + 1-(5'-Phosphoribosyl)-5-formamido-4-imidazolecarboxamide (R04560, EC 2.1.2.3). Catalysed by phosphoribosylaminoimidazolecarboxamide formyltransferase / IMP cyclohydrolase: purH.
meso-2,3-Butanediol <=> (R)-Acetoin. meso-2,3-Butanediol + NAD+ <=> (R)-Acetoin + NADH + H+ (R10505, EC 1.1.1.-). Catalysed by meso-butanediol dehydrogenase / (S,S)-butanediol dehydrogenase / diacetyl reductase: QN215_02955.
Sucrose <=> D-Fructose. Sucrose + H2O <=> D-Fructose + D-Glucose (R00801, EC 3.2.1.20). Catalysed by alpha-glucosidase: QN215_09960.
UDP-glucose <=> alpha,alpha'-Trehalose 6-phosphate. UDP-glucose + alpha-D-Glucose 6-phosphate <=> UDP + alpha,alpha'-Trehalose 6-phosphate (R02737, EC 2.4.1.15). Catalysed by trehalose 6-phosphate synthase/phosphatase: otsB (QN215_00060).
alpha,alpha'-Trehalose 6-phosphate <=> alpha,alpha-Trehalose. alpha,alpha'-Trehalose 6-phosphate + H2O <=> alpha,alpha-Trehalose + Orthophosphate (R02778, EC 3.1.3.12). Catalysed by trehalose 6-phosphate synthase/phosphatase: otsB.
Enzyme N6-(dihydrolipoyl)lysine + NAD+ <=> Enzyme N6-(lipoyl)lysine + NADH + H+ (R07618, EC 1.8.1.4). Catalysed by dihydrolipoyl dehydrogenase: lpdA.

This pathway is Biosynthesis of secondary metabolites - Bifidobacterium aquikefiricola.
KEGG pathway baqk01110
Class: Pathway map

Modules complete in this genome:
Valine/isoleucine biosynthesis, pyruvate => valine / 2-oxobutanoate => isoleucine (M00019)
C10-C20 isoprenoid biosynthesis, bacteria (M00364)
C10-C20 isoprenoid biosynthesis, archaea (M00365)
Histidine biosynthesis, PRPP => histidine (M00026)
Leucine biosynthesis, 2-oxoisovalerate => 2-oxoisocaproate (M00432)
